NAD de novo biosynthesis III in an organism or community that the file does not name
Subsystem of filtered-Reactions.tbl (DriesClose/Validation-PaRMMoSaHN), a genome-scale metabolic model of an organism or community that the file does not name. It holds 3 reactions and 4 genes.

1. deamido-NAD+:ammonia ligase (AMP-forming), EC 6.3.5.1
   NH3 + ATP + Deamido-NAD -> 2 H+ + NAD + AMP + PPi  (cytosol)
   Genes: KMAKEL_14305

2. Deamido-NAD+:L-glutamine amido-ligase (AMP-forming), EC 6.3.5.1
   H2O + ATP + L-Glutamine + Deamido-NAD -> 2 H+ + NAD + L-Glutamate + AMP + PPi  (cytosol)
   Genes: KMAKEL_14305

3. Nicotinate-nucleotide:pyrophosphate phosphoribosyltransferase (carboxylating), EC 2.4.2.19
   H+ + PRPP + Quinolinate -> CO2 + PPi + Nicotinate ribonucleotide  (cytosol)
   Genes: KMAKEL_05355 or KMAKEL_05360 or KMAKEL_16890